Citric acid cycle in Escherichia coli O111 H8 str CVM9634
Subsystem of AGORA2 Escherichia coli O111 H8 str CVM9634, a genome-scale metabolic model of Escherichia coli O111 H8 str CVM9634, version 2.01. It holds 25 reactions and 34 genes.

- Citrate <=> cis-Aconitate + H2O in the cytosol. aconitase (half-reaction A, Citrate hydro-lyase) (EC 4.2.1.3), encoded by BC62_RS00425 or (BC62_RS29140 and BC62_RS29140). MetaNetX MNXR443.
- cis-Aconitate + H2O <=> Isocitrate in the cytosol. aconitase (half-reaction B, Isocitrate hydro-lyase) (EC 4.2.1.3), encoded by BC62_RS00425 or (BC62_RS29140 and BC62_RS29140). MetaNetX MNXR30609.
- Isocitrate + NAD+ => 2-Oxoglutarate + CO2 + NADH in the cytosol. isocitrate dehydrogenase NAD irreversible, no gene assigned.
- 2-Oxoglutarate + H+ + Thiamine diphosphate => 3-Carboxy-1-hydroxypropyl-ThPP + CO2 in the cytosol. 2-oxoglutarate dehydrogenase (EC 1.2.4.2), encoded by 1165944.3.3605_12.peg or 1165944.3.3606_11.peg or 1165944.3.94_13.peg. MetaNetX MNXR70375.
- 3-Carboxy-1-hydroxypropyl-ThPP + lipoamide <=> S-Succinyldihydrolipoamide + Thiamine diphosphate in the cytosol. 3-Carboxy-1-hydroxypropyl-ThPP:lipoamide (EC 1.2.4.2), encoded by 1165944.3.3605_12.peg or 1165944.3.3606_11.peg or 1165944.3.94_13.peg. MetaNetX MNXR79613.
- Isocitrate + NADP+ => 2-Oxoglutarate + CO2 + NADPH in the cytosol. Isocitrate Dehydrogenase (NADP) (EC 1.1.1.42), encoded by 1165944.3.2722_7.peg.
- Isocitrate => glyoxylate + Succinate in the cytosol. Isocitrate lyase (EC 4.1.3.1), encoded by 1165944.3.3537_41.peg. MetaNetX MNXR31733.
- FAD + Succinate => FADH2 + Fumarate in the cytosol. succinate dehydrogenase, no gene assigned.
- Fumarate + Menaquinol 8 => Menaquinone 8 + Succinate in the cytosol. fumarate reductase (EC 1.3.99.1), encoded by 1165944.3.4623_22.peg or 1165944.3.4625_24.peg or 1165944.3.4626_26.peg. MetaNetX MNXR26704.
- L-malate + Menaquinone 8 => Menaquinol 8 + Oxaloacetate in the cytosol. Malate dehydrogenase (menaquinone 8 as acceptor) (EC 1.1.5.4), encoded by 1165944.3.3109_40.peg. MetaNetX MNXR26688.
- L-malate + NAD+ <=> H+ + NADH + Oxaloacetate in the cytosol. Malate Dehydrogenase (EC 1.1.1.299, 1.1.1.37), encoded by 1165944.3.1707_38.peg or 1165944.3.5745_38.peg. Rhea 21435; KEGG R00342; MetaNetX MNXR101439.
- Citrate + CoA + H+ <=> Acetyl-CoA + H2O + Oxaloacetate in the cytosol. Oxaloacetate synthase, reversible (EC 2.3.3.1, 2.3.3.3, 4.1.3.7), encoded by 1165944.3.3613.peg. MetaNetX MNXR1298.
- ATP + Oxaloacetate => ADP + CO2 + Phosphoenolpyruvate in the cytosol. phosphoenolpyruvate carboxykinase (EC 4.1.1.49), no gene assigned.
- Menaquinone 8 + Succinate => Fumarate + Menaquinol 8 in the cytosol. succinate dehydrogenase (irreversible) (menaquinone8), encoded by 1165944.3.3610_33.peg or 1165944.3.3611_29.peg.
- 2-Demethylmenaquinol 8 + Fumarate => 2-Demethylmenaquinone 8 + Succinate in the cytosol. fumarate reductase (EC 1.3.99.1), encoded by 1165944.3.4623_22.peg or 1165944.3.4625_24.peg or 1165944.3.4626_26.peg. MetaNetX MNXR69006.
- Ubiquinone-8 + Succinate => Fumarate + Ubiquinol-8 in the cytosol. succinate dehydrogenase (irreversible) (EC 1.3.5.2), encoded by 1165944.3.3610_33.peg or 1165944.3.3611_29.peg. MetaNetX MNXR69008.
- Fumarate + Ubiquinol-8 => Ubiquinone-8 + Succinate in the cytosol. fumarate reductase (EC 1.3.99.1), no gene assigned.
- ATP + CoA + Succinate <=> ADP + phosphate + Succinyl-CoA in the cytosol. succinyl-CoA synthetase (ADP-forming) (EC 6.2.1.5), encoded by 1165944.3.3603_20.peg or 1165944.3.3604_21.peg. MetaNetX MNXR4958.
- dihydrolipoamide + Succinyl-CoA => S-Succinyldihydrolipoamide + CoA in the cytosol. succinyl-CoA:enzyme N6-(dihydrolipoyl)lysine S-succinyltransferase, irreversible, encoded by 1165944.3.3605_12.peg or 1165944.3.3606_11.peg or 1165944.3.94_13.peg.
- Fumarate + H2O <=> L-malate in the cytosol. Fumarase (EC 4.2.1.2), encoded by 1165944.3.2476_34.peg or 1165944.3.4640_36.peg or 1165944.3.5067_36.peg or 1165944.3.5144_36.peg or 1165944.3.5145_34.peg. Rhea 12463; KEGG R01082; MetaNetX MNXR99705.
- FAD + L-malate => FADH2 + Oxaloacetate in the cytosol. (S)-Malate:FAD oxidoreductase, irreversible, encoded by BC62_RS16340.
- L-malate + Ubiquinone-8 => Oxaloacetate + Ubiquinol-8 in the cytosol. Malate dehydrogenase (ubiquinone 8 as acceptor) (EC 1.1.5.4), encoded by 1165944.3.3109_40.peg. MetaNetX MNXR69427.
- L-malate + NAD+ => CO2 + NADH + Pyruvate in the cytosol. malic enzyme (NAD) (EC 1.1.1.38), encoded by BC62_RS22270. MetaNetX MNXR3470.
- Citrate => Acetate + Oxaloacetate in the cytosol. Citrate Lyase (EC 4.1.3.6), encoded by BC62_RS03780 or BC62_RS03785 or BC62_RS03775. Rhea 10763; KEGG R00362; MetaNetX MNXR96731.
- FADH2 + Ubiquinone-8 <=> FAD + Ubiquinol-8 in the cytosol. succinate dehyrdogenase (EC 1.3.99.1), encoded by ((BC62_RS24770 or BC62_RS19205) and (BC62_RS24775 or BC62_RS19200)) or BC62_RS19215 or BC62_RS19210. MetaNetX MNXR84240.

Genes: 1165944.3.3605_12.peg, 1165944.3.3606_11.peg, 1165944.3.94_13.peg, BC62_RS00425, BC62_RS29140, BC62_RS03780, BC62_RS03785, BC62_RS03775, 1165944.3.4623_22.peg, 1165944.3.4625_24.peg, 1165944.3.4626_26.peg, 1165944.3.2476_34.peg, 1165944.3.4640_36.peg, 1165944.3.5067_36.peg, 1165944.3.5144_36.peg, 1165944.3.5145_34.peg, 1165944.3.2722_7.peg, 1165944.3.3537_41.peg, BC62_RS16340, 1165944.3.1707_38.peg, 1165944.3.5745_38.peg, 1165944.3.3109_40.peg, BC62_RS22270, 1165944.3.3613.peg, BC62_RS24770, BC62_RS19205, BC62_RS24775, BC62_RS19200, BC62_RS19215, BC62_RS19210, 1165944.3.3610_33.peg, 1165944.3.3611_29.peg, 1165944.3.3603_20.peg, 1165944.3.3604_21.peg